GCF_001561955.1-checkpoint (canc1993/cheshire-gapfilling): Aromatic Compounds Degradation, Nicotinic acid pathway
Organism: an organism or community that the file does not name
6 reactions and 1 gene.
The model file names no subsystems; reactions are grouped by the subsystem or pathway that their identifiers have in BiGG, VMH, KEGG or MetaCyc, so a group may be only a fragment of its pathway.

reaction | equation | compartment | EC | gene rule | PMID
NACHY: Nicotinic acid 6 Hydroxylase | Nicotinate + 0.5 O2 => 6-Hydroxynicotinate | cytosol | - | - | -
6HNACMO: 6 hydroxynicotinic acid monooxygenase | 2 H+ + NADH + O2 + 6-Hydroxynicotinate => CO2 + H2O + NAD+ + 2,5-Dihydroxypyridine | cytosol | 1.14.13.114 | - | -
PYRDOX: 2 5 dihydroxypyridine dioxygenase | O2 + 2,5-Dihydroxypyridine => H+ + N-Formyl maleamic acid | cytosol | 1.13.11.9 | - | -
NFMLDF: N Formyl maleate deformylase | H2O + N-Formyl maleamic acid => Formate + H+ + Maleamate | cytosol | 3.5.1.106 | - | -
PYRZAM: Pyrazinamidase | H2O + Maleamate => Ammonium + Maleate | cytosol | 3.5.1.107 | WP_066049700.1 | -
MALEI: Maleate cis trans isomerase | Maleate <=> Fumarate | cytosol | 5.2.1.1 | - | -